One subsystem of AGORA2 Klebsiella pneumoniae 1191100241, a genome-scale metabolic model of Klebsiella pneumoniae 1191100241, version 2.01: 8 reactions and 8 genes.
Reactions are grouped by the subsystem they have in other AGORA2 strains.

- Fe2+ + Protoporphyrin -> 2 H+ + Protoheme in the cytoplasm. Ferrochelatase, Cytosol, encoded by ISC_RS0125710. MetaNetX MNXR70157.
- Farnesyl diphosphate + H2O + Protoheme -> Heme O + Diphosphate in the cytoplasm. Heme O synthase (EC 2.5.1.-), encoded by ISC_RS0113050. MetaNetX MNXR83103.
- L-Glutamate 1-semialdehyde <-> 5-Amino-4-oxopentanoate in the cytoplasm. glutamate-1-semialdehyde aminotransferase (EC 5.4.3.8), encoded by ISC_RS0124030. MetaNetX MNXR2422.
- 2 5-Amino-4-oxopentanoate -> 2 H2O + H+ + Porphobilinogen in the cytoplasm. Porphobilinogen Synthase (EC 4.2.1.24), encoded by ISC_RS0124560 or WP_071814225.1. Rhea 24067; KEGG R00036; MetaNetX MNXR103095.
- H2O + 4 Porphobilinogen -> Hydroxymethylbilane + 4 Ammonium in the cytoplasm. Hydroxymethylbilane Synthase (EC 2.5.1.61, 4.3.1.8), no gene assigned. Rhea 13188; KEGG R00084; MetaNetX MNXR100658.
- Hydroxymethylbilane -> H2O + Uroporphyrinogen III in the cytoplasm. Uroporphyrinogen-Iii Synthase (EC 4.2.1.75), encoded by WP_002883380.1 or ISC_RS0123550. KEGG R03165; MetaNetX MNXR105139.
- 4 H+ + Uroporphyrinogen III -> 4 CO2 + Coproporphyrinogen III in the cytoplasm. Uroporphyrinogen Decarboxylase (Uroporphyrinogen Iii) (EC 4.1.1.37), encoded by ISC_RS0112440. KEGG R03197; MetaNetX MNXR105140.
- UroporphyrinogenI + 4 H+ -> 4 CO2 + Coproporphyrinogen I in the cytoplasm. uroporphyrinogen decarboxylase (uroporphyrinogen I) (EC 4.1.1.37), encoded by ISC_RS0112440. MetaNetX MNXR5289.

Subsystem: Heme synthesis